Cardiolipin Biosynthesis CL(i-12:0/a-21:0/a-21:0/i-19:0) (SMP0050498, PW051406)

Organism: Homo sapiens
Category: Disease

Steps:
1. NADH + Dihydroxyacetone phosphate + Hydrogen Ion => NAD + Glycerol 3-phosphate; catalysed by Glycerol-3-phosphate dehydrogenase [NAD(+)], cytoplasmic (GPD1)
2. Isododecanoyl-CoA + Glycerol 3-phosphate => Coenzyme A + LPA(i-12:0/0:0); catalysed by Glycerol-3-phosphate acyltransferase 1, mitochondrial (GPAM)
3. LPA(i-12:0/0:0) + Anteisoheneicosanoyl-CoA => Coenzyme A + PA(i-12:0/a-21:0); catalysed by 1-acyl-sn-glycerol-3-phosphate acyltransferase epsilon (AGPAT5)
4. Cytidine triphosphate + PA(i-12:0/a-21:0) => CDP-DG(i-12:0/a-21:0) + Pyrophosphate; catalysed by Phosphatidate cytidylyltransferase 2 (CDS2); EC 2.7.7.41
5. CDP-DG(i-12:0/a-21:0) + Glycerol 3-phosphate => Cytidine monophosphate + PGP(i-12:0/a-21:0); catalysed by CDP-diacylglycerol--glycerol-3-phosphate 3-phosphatidyltransferase, mitochondrial (PGS1); EC 2.7.8.5
6. Water + PGP(i-12:0/a-21:0) => Phosphate + PG(i-12:0/a-21:0); catalysed by Phosphatidylglycerophosphatase and protein-tyrosine phosphatase 1 (PTPMT1)
7. CDP-DG(a-21:0/i-19:0) + PG(i-12:0/a-21:0) => Cytidine monophosphate + CL(i-12:0/a-21:0/a-21:0/i-19:0); catalysed by Cardiolipin synthase (CRLS1)

Linked pathways:
Glycolysis via Dihydroxyacetone phosphate

Proteins:
Phosphatidate cytidylyltransferase 2 (CDS2, O95674); Cardiolipin synthase (CRLS1, Q9UJA2); CDP-diacylglycerol--glycerol-3-phosphate 3-phosphatidyltransferase, mitochondrial (PGS1, Q32NB8); Glycerol-3-phosphate acyltransferase 1, mitochondrial (GPAM, Q9HCL2); Glycerol-3-phosphate dehydrogenase [NAD(+)], cytoplasmic (GPD1, P21695); Phosphatidylglycerophosphatase and protein-tyrosine phosphatase 1 (PTPMT1, Q8WUK0); 1-acyl-sn-glycerol-3-phosphate acyltransferase epsilon (AGPAT5, Q9NUQ2)

Metabolites:
Anteisoheneicosanoyl-CoA; CDP-DG(a-21:0/i-19:0); CDP-DG(i-12:0/a-21:0); CL(i-12:0/a-21:0/a-21:0/i-19:0); Coenzyme A; Cytidine monophosphate; Cytidine triphosphate; Dihydroxyacetone phosphate; Glycerol 3-phosphate; Hydrogen Ion; Isododecanoyl-CoA; LPA(i-12:0/0:0); NAD; NADH; PA(i-12:0/a-21:0); PG(i-12:0/a-21:0); PGP(i-12:0/a-21:0); Phosphate; Pyrophosphate; Water

Description:
Cardiolipin (CL) is an important component of the inner mitochondrial membrane where it constitutes about 20% of the total lipid composition. It is essential for the optimal function of numerous enzymes that are involved in mitochondrial energy metabolism. (Wikipedia) Cardiolipin biosynthesis occurs mainly in the mitochondria, but there also exists an alternative synthesis route for CDP-diacylglycerol that takes place in the endoplasmic reticulum. This second route may supplement this pathway. All membrane-localized enzymes are coloured dark green in the image. First, dihydroxyacetone phosphate (or glycerone phosphate) from glycolysis is used by the cytosolic enzyme glycerol-3-phosphate dehydrogenase [NAD(+)] to synthesize sn-glycerol 3-phosphate. Second, the mitochondrial outer membrane enzyme glycerol-3-phosphate acyltransferase esterifies an acyl-group to the sn-1 position of sn-glycerol 3-phosphate to form 1-acyl-sn-glycerol 3-phosphate (lysophosphatidic acid or LPA). Third, the enzyme 1-acyl-sn-glycerol-3-phosphate acyltransferase converts LPA into phosphatidic acid (PA or 1,2-diacyl-sn-glycerol 3-phosphate) by esterifying an acyl-group to the sn-2 position of the glycerol backbone. PA is then transferred to the inner mitochondrial membrane to continue cardiolipin synthesis. Fourth, magnesium-dependent phosphatidate cytidylyltransferase catalyzes the conversion of PA into CDP-diacylglycerol. Fifth, CDP-diacylglycerol--glycerol-3-phosphate 3-phosphatidyltransferase synthesizes phosphatidylglycerophosphate (PGP). Sixth, phosphatidylglycerophosphatase and protein-tyrosine phosphatase dephosphorylates PGP to form phosphatidylglycerol (PG). Last, cardiolipin synthase catalyzes the synthesis of cardiolipin by transferring a phosphatidyl group from a second CDP-diacylglycerol to PG. It requires a divalent metal cation cofactor. Newly synthesized cardiolipins undergo remodeling, a process carried out by the enzyme tafazzin. A mutated tafazzin gene disrupts this post-synthetic remodeling and causes Barth syndrome (BTHS), an X-linked human disease (PMID: 16973164). BTHS patients seem to lack acyl specificity and consequently, many potential cardiolipin species can exist (PMID: 16226238).

References:
PMID 16678169, PMID 21173190, PMID 22409430, PMID 18238778, PMID 16460752, PMID 24549054, PMID 7772607, PMID 14702039, PMID 17974005